One subsystem of 371601.0 (lanl/friendlyNets), a genome-scale metabolic model of Bacteroides xylanisolvens: 10 reactions and 16 genes.
The model file names no subsystems; reactions are grouped by the subsystem or pathway that their identifiers have in BiGG, VMH, KEGG or MetaCyc, so a group may be only a fragment of its pathway.

1. Pyruvate:carbon-dioxide ligase (ADP-forming), EC 6.4.1.1
   ATP + Pyruvate + H2CO3 → ADP + Phosphate + Oxaloacetate + H+  (cytosol)
   Genes: UYI77150.1

2. (S)-malate:NAD+ oxidoreductase, EC 1.1.1.299, 1.1.1.37
   L-Malate + NAD ⇌ NADH + Oxaloacetate + H+  (cytosol)
   Genes: UYI73977.1 or UYI75441.1

3. acetyl-CoA:oxaloacetate C-acetyltransferase (thioester-hydrolysing), EC 2.3.3.1, 2.3.3.16, 2.3.3.3
   H2O + Acetyl-CoA + Oxaloacetate → CoA + H+ + Citrate  (cytosol)
   Genes: UYI75930.1

4. citrate hydro-lyase (cis-aconitate-forming), EC 4.2.1.3, 4.2.1.4
   Citrate ⇌ H2O + cis-Aconitate  (cytosol)
   Genes: UYI75928.1

5. isocitrate hydro-lyase (cis-aconitate-forming), EC 4.2.1.3
   Isocitrate ⇌ cis-Aconitate + H2O  (cytosol)
   Genes: UYI75928.1

6. Succinate:CoA ligase (ADP-forming), EC 6.2.1.5
   ATP + CoA + Succinate → Succinyl-CoA + ADP + Phosphate  (cytosol)
   Genes: (UYI77006.1 or UYI77008.1) and UYI77009.1

7. (S)-malate hydro-lyase (fumarate-forming), EC 4.2.1.2
   L-Malate ⇌ H2O + Fumarate  (cytosol)
   Genes: UYI75644.1

8. Isocitrate:NADP+ oxidoreductase (decarboxylating), EC 1.1.1.42
   Isocitrate + NADP ⇌ NADPH + H+ + Oxalosuccinate  (cytosol)
   Genes: UYI75929.1

9. oxalosuccinate carboxy-lyase (2-oxoglutarate-forming), EC 1.1.1.42, 4.1.1.-
   Oxalosuccinate + H+ → 2-Oxoglutarate + CO2  (cytosol)
   Genes: UYI75929.1

10. 2-oxoglutarate:ferredoxin oxidoreductase (decarboxylating), EC 1.2.7.3
   CoA + 2-Oxoglutarate + 2 Oxidizedferredoxin → CO2 + H+ + Succinyl-CoA + 2 Reducedferredoxin  (cytosol)
   Genes: UYI73102.1 or UYI75160.1 or UYI73105.1 or UYI75161.1 or UYI73103.1 or UYI73106.1 or UYI75161.1

Subsystem: Citrate cycle (TCA cycle)